One subsystem of Lactobacillus crispatus strain UMNLC5 (Tjmoutinho/Lactobacillus), a genome-scale metabolic model of Lactobacillus crispatus: 3 reactions and 1 gene.
The model file names no subsystems; reactions are grouped by the subsystem or pathway that their identifiers have in BiGG, VMH, KEGG or MetaCyc, so a group may be only a fragment of its pathway.

- H2O + NAD + Geranial <=> NADH + 2 H+ + Geranic acid in the cytosol. rxn07875 (EC 1.2.1.-, 1.2.1.86), encoded by 47770__SBML_DOTISBML_DOT__peg_._1313.
- H2O + NAD + (R)-(+)-Citronellal <=> NADH + 2 H+ + Citronellate in the cytosol. rxn07876 (EC 1.2.1.-), encoded by 47770__SBML_DOTISBML_DOT__peg_._1313.
- H2O + NAD + (S)-(-)-Citronellal <=> NADH + 2 H+ + Citronellate in the cytosol. rxn07885 (EC 1.2.1.-), encoded by 47770__SBML_DOTISBML_DOT__peg_._1313.

Subsystem: Geraniol degradation